One subsystem of Lactobacillus_SEED_model (Devlin-Moyer/macaw), a genome-scale metabolic model of an organism or community that the file does not name: 3 reactions and 1 gene.
The model file names no subsystems; reactions are grouped by the subsystem or pathway that their identifiers have in BiGG, VMH, KEGG or MetaCyc, so a group may be only a fragment of its pathway.

1. L-Isoleucine:2-oxoglutarate aminotransferase, EC 2.6.1.42
   2-Oxoglutarate + L-Isoleucine <-> L-Glutamate + 3MOP  (cytosol_0)
   Genes: NC_004567.2_prot_YP_004890085.1_1973

2. L-Valine:2-oxoglutarate aminotransferase, EC 2.6.1.42, 2.6.1.6
   2-Oxoglutarate + L-Valine <-> L-Glutamate + 3-Methyl-2-oxobutanoate  (cytosol_0)
   Genes: NC_004567.2_prot_YP_004890085.1_1973

3. L-Leucine:2-oxoglutarate aminotransferase, EC 2.6.1.42, 2.6.1.6, 2.6.1.67
   2-Oxoglutarate + L-Leucine <-> L-Glutamate + 4MOP  (cytosol_0)
   Genes: NC_004567.2_prot_YP_004890085.1_1973

Subsystem: Valine, leucine and isoleucine degradation